Carotenoid biosynthesis in Listeria monocytogenes La111
Subsystem of Path2Models BMID000000142253, a genome-scale metabolic model of Listeria monocytogenes La111. It holds 4 reactions and 1 gene.
The model assigns no subsystems; reactions are grouped by the KEGG pathway of their KEGG reaction, so a group may be only a fragment of its pathway. Arrows are two-way because the pipeline did not curate directions.

1. 15-cis-phytoene:acceptor oxidoreductase, EC 1.3.99.-, 1.3.99.28, 1.3.99.29, 1.3.99.30, 1.3.99.31
   15-cis-phytoene + an oxidized electron acceptor <=> all-trans-phytofluene + AH2  (intracellular)
   Genes: BN418_1211

2. 15-cis-phytoene:acceptor oxidoreductase, EC 1.3.5.5, 1.3.99.-, 1.3.99.28, 1.3.99.29, 1.3.99.30, 1.3.99.31
   all-trans-zeta-carotene + AH2 <=> all-trans-phytofluene + an oxidized electron acceptor  (intracellular)
   Genes: BN418_1211

3. Neurosporene, hydrogen-donor:oxygen oxidoreductase, EC 1.3.5.6, 1.3.99.26, 1.3.99.30, 1.3.99.31
   2 H2O + lycopene + an oxidized electron acceptor <=> AH2 + dioxygen + neurosporene  (intracellular)
   Genes: BN418_1211

4. zeta-Carotene, hydrogen-donor:oxygen oxidoreductase, EC 1.3.5.6, 1.3.99.26, 1.3.99.28, 1.3.99.30, 1.3.99.31
   2 H2O + an oxidized electron acceptor + neurosporene <=> all-trans-zeta-carotene + AH2 + dioxygen  (intracellular)
   Genes: BN418_1211